Carbon fixation in photosynthetic organisms in Lactiplantibacillus plantarum
Subsystem of Lactobacillus plantarum strain FBR5 (Tjmoutinho/Lactobacillus), a genome-scale metabolic model of Lactiplantibacillus plantarum. It holds 4 reactions and 6 genes.
The model file names no subsystems; reactions are grouped by the subsystem or pathway that their identifiers have in BiGG, VMH, KEGG or MetaCyc, so a group may be only a fragment of its pathway.

1. Sedoheptulose 1,7-bisphosphate D-glyceraldehyde-3-phosphate-lyase (rxn01334_c), EC 4.1.2.-, 4.1.2.13
   Sedoheptulose 1,7-bisphosphate <-> Glycerone-phosphate + D-Erythrose4-phosphate  (cytosol)
   Genes: 1590_._196_._peg_._2437

2. D-Fructose 6-phosphate:D-glyceraldehyde-3-phosphate glycolaldehyde transferase (rxn00785_c), EC 2.2.1.1
   D-fructose-6-phosphate + Glyceraldehyde3-phosphate <-> D-Xylulose5-phosphate + D-Erythrose4-phosphate  (cytosol)
   Genes: 1590_._196_._peg_._2970 or 1590_._196_._peg_._3113

3. Sedoheptulose 1,7-bisphosphate 1-phosphohydrolase (rxn01345_c), EC 3.1.3.11, 3.1.3.37
   H2O + Sedoheptulose 1,7-bisphosphate -> Phosphate + Sedoheptulose7-phosphate  (cytosol)
   Genes: 1590_._196_._peg_._585

4. D-fructose-6-phosphate D-erythrose-4-phosphate-lyase (adding phosphate; acetyl-phosphate-forming) (rxn00548_c), EC 4.1.2.22
   Phosphate + D-fructose-6-phosphate -> H2O + Acetylphosphate + D-Erythrose4-phosphate  (cytosol)
   Genes: 1590_._196_._peg_._2958 or 1590_._196_._peg_._509